One subsystem of Mus musculus (BaloniLab/iMiceBrain), a genome-scale metabolic model of Mus musculus: 9 reactions and 36 genes.

1. Microsomal Epoxide Hydrolase, EC 3.3.2.-
   H2O + 9,10-Epoxyoctadecenoic acid (9(10)-EpOME) <=> 9,10-Hydroxyoctadec-12(Z)-Enoate  (cytoplasm)
   Genes: Ephx2

2. RE3413
   4-Hydroxy-2-Nonenal <=> 3,4-Epoxynonanal  (cytoplasm)

3. RE3417C
   1-Hydroperoxy-8-Carboxyoctyl 3,4-Epoxynon-(2E)-Enyl Ether <=> 3 H+ + 3,4-Epoxynonanal + Azelaic Acid  (cytoplasm)

4. RE3420C
   1-Hydroperoxy-8-Carboxyoctyl 3,4-Epoxynon-(2E)-Enyl Ether <=> 5 H+ + 4-Oxo-2-Nonenal + Azelaic Acid  (cytoplasm)

5. RE2346
   4-Hydroperoxy-2-Nonenal <=> H2O + 4-Oxo-2-Nonenal  (cytoplasm)

6. Linoleate 13S-Lipoxygenase
   Oxygen + Linoleate => H+ + 13-L-Hydroperoxylinoleic Acid  (cytoplasm)
   Genes: Alox15 or Alox8

7. RE3411C
   H2O + H+ + 13-L-Hydroperoxylinoleic Acid <=> 4-Hydroperoxy-2-Nonenal + Nonanoic Acid  (cytoplasm)

8. Unspecific Monooxygenase
   Oxygen + H+ + NADPH + Linoleate => H2O + NADP+ + (9Z)-12,13-Epoxyoctadecenoic acid (12(13)-EpOME)  (cytoplasm)
   Genes: Cyp2d22 or Cyp3a41b or Cyp3a11 or Cyp3a41a or Cyp3a44 or Cyp3a16 or Cyp2c55 or Cyp2e1 or Cyp2j6 or Cyp19a1 or Cyp1b1 or Cyp2c66 or Cyp2c65 or Cyp2c38 or Cyp2c29 or Cyp2c39 or Cyp1a1 or Cyp1a2 or Cyp4b1 or Cyp2u1 or Cyp3a25 or Cyp3a13 or Cyp3a59 or Cyp3a57 or Cyp2s1 or Cyp4f40 or Cyp4f14 or Cyp4x1 or Cyp4f15 or Cyp2b10 or Cyp2f2 or Cyp2a4 or Cyp2a5

9. Microsomal Epoxide Hydrolase
   H2O + (9Z)-12,13-Epoxyoctadecenoic acid (12(13)-EpOME) <=> 12,13-Hydroxyoctadec-9(Z)-Enoate  (cytoplasm)
   Genes: Ephx2

Subsystem: Linoleate metabolism